2-Oxocarboxylic acid metabolism - Chitinophaga sancti
KEGG pathway csac01210
Organism: Chitinophaga sancti (Prokaryotes > Bacteria > Bacteroidota > Chitinophaga)
The steps and any description are KEGG's general ones. This genome's genes are matched to them by orthology.
Class: Pathway map

2-Oxocarboxylic acids, also called 2-oxo acids and alpha-keto acids, are the most elementary set of metabolites that includes pyruvate (2-oxopropanoate), 2-oxobutanoate, oxaloacetate (2-oxosuccinate) and 2-oxoglutarate. This diagram illustrates the architecture of chain extension and modification reaction modules for 2-oxocarboxylic acids. The chain extension module RM001 is a tricarboxylic pathway where acetyl-CoA derived carbon is used to extend the chain length by one. The chain modification modules RM002 (including RM032) and RM033, together with a reductive amination step (RC00006 or RC00036), generate basic and branched-chain amino acids, respectively. The modification module RM030 is used in the biosynthesis of glucosinolates, a class of plant secondary metabolites, for conversion to oxime followed by addition of thio-glucose moiety. Furthermore, the chain extension from 2-oxoadipate to 2-oxosuberate is followed by coenzyme B biosynthesis in methonogenic archaea.

Valine/isoleucine biosynthesis, pyruvate => valine / 2-oxobutanoate => isoleucine (module M00019, complete in this genome)
(1) Pyruvate => (S)-2-Acetolactate. (S)-2-Acetolactate + CO2 <=> 2 Pyruvate (R00226, EC 2.2.1.6). Catalysed by acetolactate synthase I/II/III large subunit: ilvB (SIO70_10990); acetolactate synthase I/III small subunit: ilvN (SIO70_10995).
(2) (S)-2-Acetolactate <=> 3-Hydroxy-3-methyl-2-oxobutanoic acid (R05071, EC 1.1.1.86). Catalysed by ketol-acid reductoisomerase: ilvC (SIO70_19235).
(3) 3-Hydroxy-3-methyl-2-oxobutanoic acid => (R)-2,3-Dihydroxy-3-methylbutanoate. (R)-2,3-Dihydroxy-3-methylbutanoate + NADP+ <=> 3-Hydroxy-3-methyl-2-oxobutanoic acid + NADPH + H+ (R04440, EC 1.1.1.86). Catalysed by ketol-acid reductoisomerase: ilvC.
* Alternative to steps 2-3: (S)-2-Acetolactate => (R)-2,3-Dihydroxy-3-methylbutanoate. (R)-2,3-Dihydroxy-3-methylbutanoate + NADP+ <=> (S)-2-Acetolactate + NADPH + H+ (R04439, EC 1.1.1.86). Catalysed by ketol-acid reductoisomerase: ilvC.
(4) (R)-2,3-Dihydroxy-3-methylbutanoate => 3-Methyl-2-oxobutanoic acid. (R)-2,3-Dihydroxy-3-methylbutanoate <=> 3-Methyl-2-oxobutanoic acid + H2O (R04441, EC 4.2.1.9). Catalysed by dihydroxy-acid dehydratase: ilvD (SIO70_10985).
(5) 3-Methyl-2-oxobutanoic acid <=> L-Valine. L-Valine + 2-Oxoglutarate <=> 3-Methyl-2-oxobutanoic acid + L-Glutamate (R01214, EC 2.6.1.42). Catalysed by branched-chain amino acid aminotransferase: SIO70_09205, SIO70_10980, SIO70_31670.
(6) New starting compound: 2-Oxobutanoate => (S)-2-Aceto-2-hydroxybutanoate. Pyruvate + 2-Oxobutanoate <=> (S)-2-Aceto-2-hydroxybutanoate + CO2 (R08648, EC 2.2.1.6). Catalysed by acetolactate synthase I/II/III large subunit: ilvB; acetolactate synthase I/III small subunit: ilvN.
(7) (S)-2-Aceto-2-hydroxybutanoate <=> (R)-3-Hydroxy-3-methyl-2-oxopentanoate (R05069, EC 1.1.1.86). Catalysed by ketol-acid reductoisomerase: ilvC.
(8) (R)-3-Hydroxy-3-methyl-2-oxopentanoate => (R)-2,3-Dihydroxy-3-methylpentanoate. (R)-2,3-Dihydroxy-3-methylpentanoate + NADP+ <=> (R)-3-Hydroxy-3-methyl-2-oxopentanoate + NADPH + H+ (R05068, EC 1.1.1.86). Catalysed by ketol-acid reductoisomerase: ilvC.
(9) (R)-2,3-Dihydroxy-3-methylpentanoate => (S)-3-Methyl-2-oxopentanoic acid. (R)-2,3-Dihydroxy-3-methylpentanoate <=> (S)-3-Methyl-2-oxopentanoic acid + H2O (R05070, EC 4.2.1.9). Catalysed by dihydroxy-acid dehydratase: ilvD.
(10) (S)-3-Methyl-2-oxopentanoic acid <=> L-Isoleucine. L-Isoleucine + 2-Oxoglutarate <=> (S)-3-Methyl-2-oxopentanoic acid + L-Glutamate (R02199, EC 2.6.1.42). Catalysed by branched-chain amino acid aminotransferase: SIO70_09205, SIO70_10980, SIO70_31670.

Citrate cycle, first carbon oxidation, oxaloacetate => 2-oxoglutarate (module M00010, complete in this genome)
(1) Oxaloacetate + Acetyl-CoA => Citrate. Citrate + CoA <=> Acetyl-CoA + H2O + Oxaloacetate (R00351, EC 2.3.3.1). Catalysed by citrate synthase: SIO70_31425.
(2) Citrate => Isocitrate. Citrate <=> cis-Aconitate + H2O (R01325, EC 4.2.1.3). Catalysed by aconitate hydratase: SIO70_11470; aconitate hydratase 2 / 2-methylisocitrate dehydratase: SIO70_07780. Then: Isocitrate <=> cis-Aconitate + H2O (R01900, EC 4.2.1.3). Catalysed by aconitate hydratase: SIO70_11470; aconitate hydratase 2 / 2-methylisocitrate dehydratase: SIO70_07780. Alternatively: Citrate <=> Isocitrate (R01324, EC 4.2.1.3). Catalysed by aconitate hydratase: SIO70_11470; aconitate hydratase 2 / 2-methylisocitrate dehydratase: SIO70_07780.
(3) Isocitrate => 2-Oxoglutarate. Isocitrate + NADP+ <=> Oxalosuccinate + NADPH + H+ (R01899, EC 1.1.1.42). Catalysed by isocitrate dehydrogenase: icd (SIO70_29415), SIO70_29420. Then: Oxalosuccinate <=> 2-Oxoglutarate + CO2 (R00268, EC 1.1.1.42). Catalysed by isocitrate dehydrogenase: icd, SIO70_29420. Alternatively: Isocitrate + NADP+ <=> 2-Oxoglutarate + CO2 + NADPH + H+ (R00267, EC 1.1.1.42). Catalysed by isocitrate dehydrogenase: icd, SIO70_29420.

Leucine biosynthesis, 2-oxoisovalerate => 2-oxoisocaproate (module M00432, complete in this genome)
(1) 3-Methyl-2-oxobutanoic acid + Acetyl-CoA => alpha-Isopropylmalate. alpha-Isopropylmalate + CoA <=> Acetyl-CoA + 3-Methyl-2-oxobutanoic acid + H2O (R01213, EC 2.3.3.13). Catalysed by 2-isopropylmalate synthase: SIO70_11325.
(2) alpha-Isopropylmalate => (2R,3S)-3-Isopropylmalate. alpha-Isopropylmalate <=> 2-Isopropylmaleate + H2O (R03968, EC 4.2.1.33). Catalysed by 3-isopropylmalate/(R)-2-methylmalate dehydratase large subunit: leuC (SIO70_11305); 3-isopropylmalate/(R)-2-methylmalate dehydratase small subunit: leuD (SIO70_11315). Then: (2R,3S)-3-Isopropylmalate <=> 2-Isopropylmaleate + H2O (R04001, EC 4.2.1.33). Catalysed by 3-isopropylmalate/(R)-2-methylmalate dehydratase large subunit: leuC; 3-isopropylmalate/(R)-2-methylmalate dehydratase small subunit: leuD.
(3) (2R,3S)-3-Isopropylmalate => 4-Methyl-2-oxopentanoate. (2R,3S)-3-Isopropylmalate + NAD+ <=> (2S)-2-Isopropyl-3-oxosuccinate + NADH + H+ (R04426, EC 1.1.1.85). Catalysed by 3-isopropylmalate dehydrogenase: leuB (SIO70_11320). Then: 4-Methyl-2-oxopentanoate + CO2 <=> (2S)-2-Isopropyl-3-oxosuccinate (R01652). Non-enzymatic.

Pyruvate oxidation, pyruvate => acetyl-CoA (module M00307, complete in this genome)
(1) Pyruvate + Thiamin diphosphate => 2-(alpha-Hydroxyethyl)thiamine diphosphate. Pyruvate + Thiamin diphosphate <=> 2-(alpha-Hydroxyethyl)thiamine diphosphate + CO2 (R00014, EC 1.2.4.1, 2.2.1.6). Catalysed by pyruvate dehydrogenase E1 component subunit alpha: pdhA (SIO70_17090); pyruvate dehydrogenase E1 component subunit beta: SIO70_12350; acetolactate synthase I/II/III large subunit: ilvB; acetolactate synthase I/III small subunit: ilvN.
(2) 2-(alpha-Hydroxyethyl)thiamine diphosphate + Enzyme N6-(lipoyl)lysine <=> [Dihydrolipoyllysine-residue acetyltransferase] S-acetyldihydrolipoyllysine + Thiamin diphosphate (R03270, EC 1.2.4.1). Catalysed by pyruvate dehydrogenase E1 component subunit alpha: pdhA; pyruvate dehydrogenase E1 component subunit beta: SIO70_12350.
(3) [Dihydrolipoyllysine-residue acetyltransferase] S-acetyldihydrolipoyllysine => Acetyl-CoA + Enzyme N6-(dihydrolipoyl)lysine. Acetyl-CoA + Enzyme N6-(dihydrolipoyl)lysine <=> CoA + [Dihydrolipoyllysine-residue acetyltransferase] S-acetyldihydrolipoyllysine (R02569, EC 2.3.1.12). Catalysed by pyruvate dehydrogenase E2 component (dihydrolipoyllysine-residue acetyltransferase): SIO70_32245.
* Alternative to steps 1-3: Pyruvate => Acetyl-CoA. Pyruvate + CoA + NAD+ <=> Acetyl-CoA + CO2 + NADH + H+ (R00209, EC 1.2.1.104). Catalysed by pyruvate dehydrogenase E1 component subunit alpha: pdhA; pyruvate dehydrogenase E1 component subunit beta: SIO70_12350; dihydrolipoyl dehydrogenase: lpdA (SIO70_27635); pyruvate dehydrogenase E2 component (dihydrolipoyllysine-residue acetyltransferase): SIO70_32245. Alternatively: 2 Reduced ferredoxin + Acetyl-CoA + CO2 + 2 H+ <=> 2 Oxidized ferredoxin + Pyruvate + CoA (R01196, EC 1.2.7.1, 1.2.7.11). Catalysed by 2-oxoglutarate/2-oxoacid ferredoxin oxidoreductase subunit alpha: SIO70_07110; 2-oxoglutarate/2-oxoacid ferredoxin oxidoreductase subunit beta: SIO70_06300; pyruvate-ferredoxin/flavodoxin oxidoreductase: nifJ (SIO70_24305). Alternatively: Pyruvate + CoA + Oxidized flavodoxin <=> Acetyl-CoA + CO2 + Reduced flavodoxin (R10866, EC 1.2.8.1). Catalysed by pyruvate-ferredoxin/flavodoxin oxidoreductase: nifJ.
(4) Enzyme N6-(dihydrolipoyl)lysine => Enzyme N6-(lipoyl)lysine. Enzyme N6-(dihydrolipoyl)lysine + NAD+ <=> Enzyme N6-(lipoyl)lysine + NADH + H+ (R07618, EC 1.8.1.4). Catalysed by dihydrolipoyl dehydrogenase: lpdA.

Ornithine biosynthesis, glutamate => ornithine (module M00028, partly present)
(1) L-Glutamate => N-Acetyl-L-glutamate. Reaction R00259. No gene is listed for this step.
(2) N-Acetyl-L-glutamate => N-Acetyl-L-glutamate 5-phosphate. ATP + N-Acetyl-L-glutamate <=> ADP + N-Acetyl-L-glutamate 5-phosphate (R02649, EC 2.7.2.8). Catalysed by acetylglutamate kinase: argB (SIO70_29195).
(3) N-Acetyl-L-glutamate 5-phosphate => N-Acetyl-L-glutamate 5-semialdehyde. N-Acetyl-L-glutamate 5-semialdehyde + Orthophosphate + NADP+ <=> N-Acetyl-L-glutamate 5-phosphate + NADPH + H+ (R03443, EC 1.2.1.38). Catalysed by N-acetyl-gamma-glutamyl-phosphate reductase: argC (SIO70_29210).
(4) N-Acetyl-L-glutamate 5-semialdehyde => N-Acetylornithine. N-Acetylornithine + 2-Oxoglutarate <=> N-Acetyl-L-glutamate 5-semialdehyde + L-Glutamate (R02283, EC 2.6.1.11). Catalysed by acetylornithine/N-succinyldiaminopimelate aminotransferase: SIO70_29205.
(5) N-Acetylornithine => L-Ornithine. N-Acetylornithine + H2O <=> Acetate + L-Ornithine (R00669, EC 3.5.1.16). Catalysed by acetylornithine deacetylase: SIO70_29190.

Isoleucine biosynthesis, pyruvate => 2-oxobutanoate (module M00535, partly present)
(1) Pyruvate => (R)-2-Methylmalate. Reaction R07399. No gene is listed for this step.
(2) (R)-2-Methylmalate => 2-Methylmaleate. (R)-2-Methylmalate <=> 2-Methylmaleate + H2O (R03896, EC 4.2.1.35). Catalysed by 3-isopropylmalate/(R)-2-methylmalate dehydratase large subunit: leuC; 3-isopropylmalate/(R)-2-methylmalate dehydratase small subunit: leuD.
(3) 2-Methylmaleate => D-erythro-3-Methylmalate. 2-Methylmaleate + H2O <=> D-erythro-3-Methylmalate (R03898, EC 4.2.1.35). Catalysed by 3-isopropylmalate/(R)-2-methylmalate dehydratase large subunit: leuC; 3-isopropylmalate/(R)-2-methylmalate dehydratase small subunit: leuD.
(4) D-erythro-3-Methylmalate => 2-Oxobutanoate. 2-Oxobutanoate + CO2 + NADH + H+ <=> D-erythro-3-Methylmalate + NAD+ (R00994, EC 1.1.1.85). Catalysed by 3-isopropylmalate dehydrogenase: leuB.

Further reactions
* L-Aspartate => 4-Phospho-L-aspartate. ATP + L-Aspartate <=> ADP + 4-Phospho-L-aspartate (R00480, EC 2.7.2.4). Catalysed by aspartate kinase: SIO70_17315, SIO70_31210.
* 4-Phospho-L-aspartate => L-Aspartate 4-semialdehyde. L-Aspartate 4-semialdehyde + Orthophosphate + NADP+ <=> 4-Phospho-L-aspartate + NADPH + H+ (R02291, EC 1.2.1.11). Catalysed by aspartate-semialdehyde dehydrogenase: SIO70_04110.
* Links 2-Oxoglutarate + L-Phenylalanine and L-Glutamate + Phenylpyruvate. L-Phenylalanine + 2-Oxoglutarate <=> Phenylpyruvate + L-Glutamate (R00694, EC 2.6.1.1). Catalysed by aspartate aminotransferase: SIO70_04485, SIO70_09400, SIO70_27590.
* Links 2-Oxoglutarate + L-Tyrosine and L-Glutamate + 3-(4-Hydroxyphenyl)pyruvate. L-Tyrosine + 2-Oxoglutarate <=> 3-(4-Hydroxyphenyl)pyruvate + L-Glutamate (R00734, EC 2.6.1.1). Catalysed by aspartate aminotransferase: SIO70_04485, SIO70_09400, SIO70_27590.
* 2-Oxoglutarate => Succinyl-CoA. 2 Reduced ferredoxin + Succinyl-CoA + CO2 + 2 H+ <=> 2 Oxidized ferredoxin + 2-Oxoglutarate + CoA (R01197, EC 1.2.7.11, 1.2.7.3). Catalysed by 2-oxoglutarate/2-oxoacid ferredoxin oxidoreductase subunit alpha: SIO70_07110; 2-oxoglutarate/2-oxoacid ferredoxin oxidoreductase subunit beta: SIO70_06300.
* 2-Oxoglutarate => Succinyl-CoA. 2-Oxoglutarate + CoA + NAD+ <=> Succinyl-CoA + CO2 + NADH + H+ (R08549, EC 1.2.1.105). Catalysed by 2-oxoglutarate dehydrogenase E1 component: SIO70_31065; dihydrolipoyl dehydrogenase: lpdA; 2-oxoglutarate dehydrogenase E2 component (dihydrolipoamide succinyltransferase): SIO70_12595, odhB (SIO70_31060).
* 2-Oxoadipate => Glutaryl-CoA. 2-Oxoadipate + CoA + NAD+ <=> Glutaryl-CoA + CO2 + NADH + H+ (R01933, EC 1.2.1.-). Catalysed by dihydrolipoyl dehydrogenase: lpdA; 2-oxoglutarate dehydrogenase E2 component (dihydrolipoamide succinyltransferase): SIO70_12595, odhB.
* 3-Methyl-2-oxobutanoic acid => 2-Methylpropanoyl-CoA. 3-Methyl-2-oxobutanoic acid + CoA + NAD+ <=> 2-Methylpropanoyl-CoA + CO2 + NADH + H+ (R01210, EC 1.2.1.25). Catalysed by dihydrolipoyl dehydrogenase: lpdA; 2-oxoisovalerate dehydrogenase E1 component: SIO70_05340, SIO70_08970.
* 2-Oxobutanoate <=> (S)-2-Aminobutanoate. (S)-2-Aminobutanoate + 2-Oxoglutarate <=> 2-Oxobutanoate + L-Glutamate (R10991, EC 2.6.1.42). Catalysed by branched-chain amino acid aminotransferase: SIO70_09205, SIO70_10980, SIO70_31670.
* (S)-3-Methyl-2-oxopentanoic acid => (S)-2-Methylbutanoyl-CoA. (S)-3-Methyl-2-oxopentanoic acid + CoA + NAD+ <=> (S)-2-Methylbutanoyl-CoA + CO2 + NADH + H+ (R03171, EC 1.2.1.25). Catalysed by dihydrolipoyl dehydrogenase: lpdA; 2-oxoisovalerate dehydrogenase E1 component: SIO70_05340, SIO70_08970.
* Oxaloacetate <=> L-Aspartate. L-Aspartate + 2-Oxoglutarate <=> Oxaloacetate + L-Glutamate (R00355, EC 2.6.1.1). Catalysed by aspartate aminotransferase: SIO70_04485, SIO70_09400, SIO70_27590.
* alpha-Isopropylmalate => (2R,3S)-3-Isopropylmalate. (2R,3S)-3-Isopropylmalate <=> alpha-Isopropylmalate (R10170, EC 4.2.1.33). Catalysed by 3-isopropylmalate/(R)-2-methylmalate dehydratase large subunit: leuC; 3-isopropylmalate/(R)-2-methylmalate dehydratase small subunit: leuD.
* (2R,3S)-3-Isopropylmalate => 4-Methyl-2-oxopentanoate. (2R,3S)-3-Isopropylmalate + NAD+ <=> 4-Methyl-2-oxopentanoate + CO2 + NADH + H+ (R10052, EC 1.1.1.85). Catalysed by 3-isopropylmalate dehydrogenase: leuB.
* 4-Methyl-2-oxopentanoate <=> L-Leucine. L-Leucine + 2-Oxoglutarate <=> 4-Methyl-2-oxopentanoate + L-Glutamate (R01090, EC 2.6.1.42). Catalysed by branched-chain amino acid aminotransferase: SIO70_09205, SIO70_10980, SIO70_31670.
* 4-Methyl-2-oxopentanoate => 3-Methylbutanoyl-CoA. 4-Methyl-2-oxopentanoate + CoA + NAD+ <=> 3-Methylbutanoyl-CoA + CO2 + NADH + H+ (R01651, EC 1.2.1.25). Catalysed by dihydrolipoyl dehydrogenase: lpdA; 2-oxoisovalerate dehydrogenase E1 component: SIO70_05340, SIO70_08970.
* 2-(2'-Methylthio)ethylmalic acid <=> 3-(2'-Methylthio)ethylmalic acid (R08620, EC 4.2.1.170). Catalysed by 3-isopropylmalate/(R)-2-methylmalate dehydratase large subunit: leuC.
* Links 2-Oxo-5-methylthiopentanoic acid and Homomethionine. 2-Oxo-5-methylthiopentanoic acid + L-Amino acid <=> Homomethionine + 2-Oxo acid (R08622, EC 2.6.1.-). Catalysed by branched-chain amino acid aminotransferase: SIO70_09205, SIO70_10980, SIO70_31670.
* 2-(3'-Methylthio)propylmalic acid <=> 3-(3'-Methylthio)propylmalic acid (R08624, EC 4.2.1.170). Catalysed by 3-isopropylmalate/(R)-2-methylmalate dehydratase large subunit: leuC.
* Links 2-Oxo-6-methylthiohexanoic acid and Dihomomethionine. 2-Oxo-6-methylthiohexanoic acid + L-Amino acid <=> Dihomomethionine + 2-Oxo acid (R08626, EC 2.6.1.-). Catalysed by branched-chain amino acid aminotransferase: SIO70_09205, SIO70_10980, SIO70_31670.
* 2-(4'-Methylthio)butylmalic acid <=> 3-(4'-Methylthio)butylmalic acid (R08628, EC 4.2.1.170). Catalysed by 3-isopropylmalate/(R)-2-methylmalate dehydratase large subunit: leuC.
* 2-(5'-Methylthio)pentylmalic acid <=> 3-(5'-Methylthio)pentylmalic acid (R08634, EC 4.2.1.170). Catalysed by 3-isopropylmalate/(R)-2-methylmalate dehydratase large subunit: leuC.
* 2-(6'-Methylthio)hexylmalic acid <=> 3-(6'-Methylthio)hexylmalic acid (R08641, EC 4.2.1.170). Catalysed by 3-isopropylmalate/(R)-2-methylmalate dehydratase large subunit: leuC.
* 2-(7'-Methylthio)heptylmalic acid <=> 3-(7'-Methylthio)heptylmalic acid (R08645, EC 4.2.1.170). Catalysed by 3-isopropylmalate/(R)-2-methylmalate dehydratase large subunit: leuC.

Modules complete in this genome
* Valine/isoleucine biosynthesis, pyruvate => valine / 2-oxobutanoate => isoleucine (M00019)
* Citrate cycle, first carbon oxidation, oxaloacetate => 2-oxoglutarate (M00010)
* Citrate cycle, second carbon oxidation, 2-oxoglutarate => oxaloacetate (M00011)
* Leucine biosynthesis, 2-oxoisovalerate => 2-oxoisocaproate (M00432)
* Pyruvate oxidation, pyruvate => acetyl-CoA (M00307)

Related pathways
* Citrate cycle (TCA cycle); Arginine biosynthesis; Alanine, aspartate and glutamate metabolism; Glycine, serine and threonine metabolism; Cysteine and methionine metabolism; Valine, leucine and isoleucine biosynthesis; Lysine biosynthesis; Lysine degradation; Pyruvate metabolism; Propanoate metabolism; Methane metabolism
